Path2Models BMID000000141683: Synthesis and degradation of ketone bodies
Organism: Flavobacterium indicum (strain DSM 17447 / CIP 109464 / GPTSA100-9)
3 reactions and 4 genes.
The model assigns no subsystems; reactions are grouped by the KEGG pathway of their KEGG reaction, so a group may be only a fragment of its pathway. Arrows are two-way because the pipeline did not curate directions.

- acetoacetate + succinyl-CoA(5-) <-> acetoacetyl-CoA(4-) + succinate(2-) in the intracellular. succinyl-CoA:acetoacetate CoA-transferase (EC 2.8.3.5), encoded by KQS_13670 or KQS_13680.
- CoA + acetoacetyl-CoA(4-) <-> 2 acetyl-CoA(4-) in the intracellular. Acetyl-CoA:acetyl-CoA C-acetyltransferase (EC 2.3.1.16, 2.3.1.9), encoded by KQS_06200.
- acetoacetate + acetyl-CoA(4-) <-> (3S)-3-hydroxy-3-methylglutaryl-CoA(5-) in the intracellular. (S)-3-hydroxy-3-methylglutaryl-CoA acetoacetate-lyase (acetyl-CoA-forming) (EC 4.1.3.4), encoded by KQS_03790.

Genes: KQS_06200, KQS_03790, KQS_13670, KQS_13680